Tetrahydrobiopterin metabolism in Escherichia coli O104 H4 str 11 3677
Subsystem of AGORA2 Escherichia coli O104 H4 str 11 3677, a genome-scale metabolic model of Escherichia coli O104 H4 str 11 3677, version 2.01. It holds 3 reactions and 2 genes.

1. 6, 7-Dihydropteridine Reductase (DHPR), EC 1.5.1.34
   6,7-dihydrobiopterin + H+ + NADH → NAD+ + 5,6,7,8-tetrahydrobiopterin  (cytosol)
   Genes: EUFG_RS20965

2. GTP Cyclohydrolase I (GTPCI), EC 3.5.4.16
   GTP + H2O → 7,8-dihydroneopterin 3-triphosphate(4-) + Formate + H+  (cytosol)
   Genes: 1048334.3.2948_1.peg

3. NADPH:6, 7-Dihydropteridine Oxidoreductase Ec:1.5.1.34 (r0398)
   6,7-dihydrobiopterin + H+ + NADPH → NADP+ + 5,6,7,8-tetrahydrobiopterin  (cytosol)
   Genes: EUFG_RS20965

Genes: EUFG_RS20965, 1048334.3.2948_1.peg